Biosynthesis of secondary metabolites - Lacinutrix neustonica (part 2 of 2)
KEGG pathway lnu01110
Organism: Lacinutrix neustonica (Prokaryotes > Bacteria > Bacteroidota > Lacinutrix)
Genes are placed on KEGG's reference pathway by orthology. The organism may not use every step.

Further reactions:
* L-Arogenate <=> L-Phenylalanine. L-Arogenate <=> L-Phenylalanine + H2O + CO2 (R00691, EC 4.2.1.51). Catalysed by prephenate dehydratase: N7U66_16395.
* 2-Methyl-6-solanyl-1,4-benzoquinol <=> Plastoquinol-9. S-Adenosyl-L-methionine + 2-Methyl-6-solanyl-1,4-benzoquinol <=> S-Adenosyl-L-homocysteine + Plastoquinol-9 (R10709, EC 2.1.1.295). Catalysed by MPBQ/MSBQ methyltransferase: N7U66_09200.
* trans,trans-Farnesyl diphosphate <=> all-trans-Octaprenyl diphosphate. trans,trans-Farnesyl diphosphate + 5 Isopentenyl diphosphate <=> all-trans-Octaprenyl diphosphate + 5 Diphosphate (R09248, EC 2.5.1.90). Catalysed by octaprenyl-diphosphate synthase: N7U66_16480.
* Acetyl-CoA <=> Malonyl-CoA. ATP + Acetyl-CoA + HCO3- <=> ADP + Orthophosphate + Malonyl-CoA (R00742, EC 6.4.1.2). Catalysed by acetyl-CoA carboxylase carboxyl transferase subunit alpha: N7U66_19690.
* Acetaldehyde <=> Acetate. Acetaldehyde + NAD+ + H2O <=> Acetate + NADH + H+ (R00710, EC 1.2.1.3). Catalysed by aldehyde dehydrogenase (NAD+): N7U66_02860.
* cis-beta-D-Glucosyl-2-hydroxycinnamate <=> cis-2-Hydroxycinnamate. cis-beta-D-Glucosyl-2-hydroxycinnamate + H2O <=> cis-2-Hydroxycinnamate + D-Glucose (R04998, EC 3.2.1.21). Catalysed by beta-glucosidase: bglX (N7U66_03590).
* Malonyl-CoA <=> Dodecanoyl-[acyl-carrier protein]. Malonyl-CoA + Acetyl-CoA <=> Dodecanoyl-[acyl-carrier protein] (R11671). Catalysed by 3-oxoacyl-[acyl-carrier protein] reductase: fabG (N7U66_01240); enoyl-[acyl-carrier protein] reductase I: N7U66_20030.
* L-Aspartate <=> Oxaloacetate. L-Aspartate + 2-Oxoglutarate <=> Oxaloacetate + L-Glutamate (R00355, EC 2.6.1.1). Catalysed by aspartate aminotransferase: N7U66_09385, N7U66_15795.
* Pyruvate <=> Phosphoenolpyruvate. ATP + Pyruvate <=> ADP + Phosphoenolpyruvate (R00200, EC 2.7.1.40). Catalysed by pyruvate kinase: pyk (N7U66_11785).
* Pyruvate <=> Acetyl-CoA. Pyruvate + CoA + NAD+ <=> Acetyl-CoA + CO2 + NADH + H+ (R00209, EC 1.2.1.104). Catalysed by pyruvate dehydrogenase E1 component subunit alpha: pdhA (N7U66_07975); dihydrolipoyl dehydrogenase: lpdA.
* L-Tyrosine <=> 3,4-Dihydroxy-L-phenylalanine. L-Tyrosine + Oxygen <=> 3,4-Dihydroxy-L-phenylalanine + H2O (R00731, EC 1.14.18.1). Catalysed by tyrosinase: N7U66_00255.
* L-Tyrosine <=> 3-(4-Hydroxyphenyl)pyruvate. L-Tyrosine + 2-Oxoglutarate <=> 3-(4-Hydroxyphenyl)pyruvate + L-Glutamate (R00734, EC 2.6.1.1). Catalysed by aspartate aminotransferase: N7U66_09385, N7U66_15795.
* Tyramine <=> Dopamine. Tyramine + Oxygen + NADH + H+ <=> Dopamine + NAD+ + H2O (R02383, EC 1.14.18.1). Catalysed by tyrosinase: N7U66_00255.
* all-trans-Neurosporene <=> beta-Zeacarotene (R04801, EC 5.5.1.19). Catalysed by lycopene beta-cyclase: N7U66_19605.
* 2-Oxoglutarate <=> Succinyl-CoA. 2-Oxoglutarate + CoA + NAD+ <=> Succinyl-CoA + CO2 + NADH + H+ (R08549, EC 1.2.1.105). Catalysed by dihydrolipoyl dehydrogenase: lpdA; 2-oxoglutarate dehydrogenase E2 component (dihydrolipoamide succinyltransferase): N7U66_08425.
* L-Glutamate <=> L-Glutamyl 5-phosphate. ATP + L-Glutamate <=> ADP + L-Glutamyl 5-phosphate (R00239, EC 2.7.2.11). Catalysed by glutamate 5-kinase: proB (N7U66_15680).
* N-Acetyl-L-glutamate <=> N-Acetyl-L-glutamate 5-phosphate. ATP + N-Acetyl-L-glutamate <=> ADP + N-Acetyl-L-glutamate 5-phosphate (R02649, EC 2.7.2.8). Catalysed by acetylglutamate kinase: argB (N7U66_16235).
* Protoporphyrin <=> Magnesium protoporphyrin. ATP + Protoporphyrin + Magnesium cation + H2O <=> ADP + Orthophosphate + Magnesium protoporphyrin + 2 H+ (R03877, EC 6.6.1.1). Catalysed by magnesium chelatase subunit I: N7U66_06355.
* Heme <=> Heme O. Heme + H2O + trans,trans-Farnesyl diphosphate <=> Heme O + Diphosphate (R07411, EC 2.5.1.141). Catalysed by heme o synthase: cyoE (N7U66_09930).
* 3-Phospho-D-glycerate <=> 3-Phosphonooxypyruvate. 3-Phospho-D-glycerate + NAD+ <=> 3-Phosphonooxypyruvate + NADH + H+ (R01513, EC 1.1.1.95). Catalysed by D-3-phosphoglycerate dehydrogenase / 2-oxoglutarate reductase: N7U66_01045.
* L-Serine <=> Pyruvate. L-Serine <=> Pyruvate + Ammonia (R00220, EC 4.3.1.19). Catalysed by threonine dehydratase: ilvA (N7U66_16200).
* O-Phospho-L-serine <=> 3-Phosphonooxypyruvate. O-Phospho-L-serine + 2-Oxoglutarate <=> 3-Phosphonooxypyruvate + L-Glutamate (R04173, EC 2.6.1.52). Catalysed by phosphoserine aminotransferase: serC (N7U66_01050).
* L-Serine <=> L-Cysteine. L-Serine + Hydrogen sulfide <=> L-Cysteine + H2O (R00891, EC 4.2.1.22). Catalysed by cystathionine beta-synthase: N7U66_02460.
* L-Serine <=> L-Cystathionine. L-Serine + L-Homocysteine <=> L-Cystathionine + H2O (R01290, EC 4.2.1.22). Catalysed by cystathionine beta-synthase: N7U66_02460.
* L-Cystathionine <=> L-Homocysteine. L-Cystathionine + H2O <=> L-Homocysteine + Ammonia + Pyruvate (R01286, EC 4.4.1.13). Catalysed by cysteine-S-conjugate beta-lyase: N7U66_00625.
* 2-(2'-Methylthio)ethylmalic acid <=> 3-(2'-Methylthio)ethylmalic acid (R08620, EC 4.2.1.170). Catalysed by 3-isopropylmalate/(R)-2-methylmalate dehydratase large subunit: leuC.
* 2-Oxo-5-methylthiopentanoic acid <=> Homomethionine. 2-Oxo-5-methylthiopentanoic acid + L-Amino acid <=> Homomethionine + 2-Oxo acid (R08622, EC 2.6.1.-). Catalysed by branched-chain amino acid aminotransferase: N7U66_05885, N7U66_17680.
* 2-Phospho-D-glycerate <=> Phosphoenolpyruvate. 2-Phospho-D-glycerate <=> Phosphoenolpyruvate + H2O (R00658, EC 4.2.1.11). Catalysed by enolase 1/2/3: eno (N7U66_08790).
* Ammonia <=> L-Glutamine. L-Glutamine + H2O <=> L-Glutamate + Ammonia (R00256, EC 3.5.1.2, 6.3.5.5). Catalysed by glutaminase: N7U66_01595; carbamoyl-phosphate synthase small subunit: carA.
* L-Proline <=> (S)-1-Pyrroline-5-carboxylate. L-Proline + NAD+ <=> (S)-1-Pyrroline-5-carboxylate + NADH + H+ (R01248, EC 1.5.1.2). Catalysed by pyrroline-5-carboxylate reductase: proC (N7U66_15685).
* L-Proline <=> (S)-1-Pyrroline-5-carboxylate. L-Proline + NADP+ <=> (S)-1-Pyrroline-5-carboxylate + NADPH + H+ (R01251, EC 1.5.1.2). Catalysed by pyrroline-5-carboxylate reductase: proC.
* L-Proline <=> (S)-1-Pyrroline-5-carboxylate. L-Proline + Quinone <=> (S)-1-Pyrroline-5-carboxylate + Hydroquinone (R01253, EC 1.5.5.2). Catalysed by proline dehydrogenase: N7U66_01165.
* Links D-Glyceraldehyde and D-Glycerate. D-Glyceraldehyde + NAD+ + H2O <=> D-Glycerate + NADH + H+ (R01752, EC 1.2.1.3). Catalysed by aldehyde dehydrogenase (NAD+): N7U66_02860.
* Phosphatidylserine <=> Phosphatidylethanolamine. Phosphatidylserine <=> Phosphatidylethanolamine + CO2 (R02055, EC 4.1.1.65). Catalysed by phosphatidylserine decarboxylase: N7U66_01645, N7U66_01650, N7U66_07855.
* Phosphatidate <=> CDP-diacylglycerol. CTP + Phosphatidate <=> Diphosphate + CDP-diacylglycerol (R01799, EC 2.7.7.41). Catalysed by phosphatidate cytidylyltransferase: N7U66_07850.
* Phosphatidate <=> 1-Acyl-sn-glycerol 3-phosphate. Phosphatidate + CoA <=> 1-Acyl-sn-glycerol 3-phosphate + Acyl-CoA (R02241, EC 2.3.1.51). Catalysed by 1-acyl-sn-glycerol-3-phosphate acyltransferase: N7U66_13295, N7U66_13615.
* 1,2-Diacyl-sn-glycerol <=> Phosphatidate. ATP + 1,2-Diacyl-sn-glycerol <=> ADP + Phosphatidate (R02240, EC 2.7.1.107). Catalysed by diacylglycerol kinase (ATP): N7U66_03180.
* N-Acetyl-L-glutamate 5-semialdehyde <=> N-Acetyl-L-glutamate 5-phosphate. N-Acetyl-L-glutamate 5-semialdehyde + Orthophosphate + NADP+ <=> N-Acetyl-L-glutamate 5-phosphate + NADPH + H+ (R03443, EC 1.2.1.38). Catalysed by N-acetyl-gamma-glutamyl-phosphate reductase: argC (N7U66_16215).
* sn-Glycerol 3-phosphate <=> Glycerone phosphate. sn-Glycerol 3-phosphate + NAD+ <=> Glycerone phosphate + NADH + H+ (R00842, EC 1.1.1.94). Catalysed by glycerol-3-phosphate dehydrogenase (NAD(P)+): N7U66_11575.
* sn-Glycerol 3-phosphate <=> Glycerone phosphate. sn-Glycerol 3-phosphate + NADP+ <=> Glycerone phosphate + NADPH + H+ (R00844, EC 1.1.1.94). Catalysed by glycerol-3-phosphate dehydrogenase (NAD(P)+): N7U66_11575.
* D-Ribulose 5-phosphate <=> D-Xylulose 5-phosphate (R01529, EC 5.1.3.1). Catalysed by ribulose-phosphate 3-epimerase: rpe (N7U66_15660).
* D-Fructose 6-phosphate <=> D-Fructose 1,6-bisphosphate. ATP + D-Fructose 6-phosphate <=> ADP + D-Fructose 1,6-bisphosphate (R00756, EC 2.7.1.11). Catalysed by 6-phosphofructokinase 1: N7U66_16985.
* D-Fructose 1,6-bisphosphate <=> Glycerone phosphate + D-Glyceraldehyde 3-phosphate (R01068, EC 4.1.2.13). Catalysed by fructose-bisphosphate aldolase, class II: fbaA (N7U66_15735).
* D-Glyceraldehyde 3-phosphate <=> Glycerone phosphate (R01015, EC 5.3.1.1). Catalysed by triosephosphate isomerase (TIM): tpiA (N7U66_18135).
* D-Glyceraldehyde 3-phosphate <=> 3-Phospho-D-glyceroyl phosphate. D-Glyceraldehyde 3-phosphate + Orthophosphate + NAD+ <=> 3-Phospho-D-glyceroyl phosphate + NADH + H+ (R01061, EC 1.2.1.12, 1.2.1.59). Catalysed by glyceraldehyde 3-phosphate dehydrogenase (phosphorylating): gap (N7U66_03915), N7U66_19850; glyceraldehyde-3-phosphate dehydrogenase (NAD(P)+) (phosphorylating): N7U66_17010.
* D-Glyceraldehyde 3-phosphate <=> 3-Phospho-D-glyceroyl phosphate. D-Glyceraldehyde 3-phosphate + Orthophosphate + NADP+ <=> 3-Phospho-D-glyceroyl phosphate + NADPH + H+ (R01063, EC 1.2.1.59). Catalysed by glyceraldehyde-3-phosphate dehydrogenase (NAD(P)+) (phosphorylating): N7U66_17010.
* D-Glyceraldehyde 3-phosphate + D-Fructose 6-phosphate <=> D-Erythrose 4-phosphate + D-Xylulose 5-phosphate. D-Fructose 6-phosphate + D-Glyceraldehyde 3-phosphate <=> D-Erythrose 4-phosphate + D-Xylulose 5-phosphate (R01067, EC 2.2.1.1). Catalysed by transketolase: N7U66_19670.
* D-Glyceraldehyde 3-phosphate + Sedoheptulose 7-phosphate <=> D-Xylulose 5-phosphate + D-Ribose 5-phosphate. Sedoheptulose 7-phosphate + D-Glyceraldehyde 3-phosphate <=> D-Ribose 5-phosphate + D-Xylulose 5-phosphate (R01641, EC 2.2.1.1). Catalysed by transketolase: N7U66_19670.
* D-Ribose 5-phosphate <=> 5-Phospho-alpha-D-ribose 1-diphosphate. ATP + D-Ribose 5-phosphate <=> AMP + 5-Phospho-alpha-D-ribose 1-diphosphate (R01049, EC 2.7.6.1). Catalysed by ribose-phosphate pyrophosphokinase: N7U66_10930, prs (N7U66_16915).
* D-Ribose 5-phosphate <=> D-Ribulose 5-phosphate (R01056, EC 5.3.1.6). Catalysed by ribose 5-phosphate isomerase A: rpiA (N7U66_17080); ribose 5-phosphate isomerase B: rpiB (N7U66_12410).
* D-Glyceraldehyde 3-phosphate + Sedoheptulose 7-phosphate <=> D-Erythrose 4-phosphate + D-Fructose 6-phosphate. Sedoheptulose 7-phosphate + D-Glyceraldehyde 3-phosphate <=> D-Erythrose 4-phosphate + D-Fructose 6-phosphate (R08575, EC 2.2.1.2). Catalysed by transaldolase: fsa (N7U66_20385).
* 2-Oxoadipate <=> Glutaryl-CoA. 2-Oxoadipate + CoA + NAD+ <=> Glutaryl-CoA + CO2 + NADH + H+ (R01933, EC 1.2.1.-). Catalysed by dihydrolipoyl dehydrogenase: lpdA; 2-oxoglutarate dehydrogenase E2 component (dihydrolipoamide succinyltransferase): N7U66_08425.
* Indole <=> L-Tryptophan. L-Serine + Indole <=> L-Tryptophan + H2O (R00674, EC 4.2.1.20). Catalysed by tryptophan synthase alpha chain: trpA.
* L-Arginine <=> Agmatine. L-Arginine <=> Agmatine + CO2 (R00566, EC 4.1.1.19). Catalysed by arginine decarboxylase: N7U66_15255.
* Propanoyl-CoA <=> (S)-Methylmalonyl-CoA. ATP + Propanoyl-CoA + HCO3- <=> ADP + Orthophosphate + (S)-Methylmalonyl-CoA (R01859, EC 6.4.1.3). Catalysed by propionyl-CoA carboxylase beta subunit: N7U66_00385.
* Prephenate <=> 3-(4-Hydroxyphenyl)pyruvate. Prephenate + NAD+ <=> 3-(4-Hydroxyphenyl)pyruvate + CO2 + NADH + H+ (R01728, EC 1.3.1.12). Catalysed by prephenate dehydrogenase: N7U66_16405.
* Succinate <=> Succinyl-CoA. ATP + Succinate + CoA <=> ADP + Orthophosphate + Succinyl-CoA (R00405, EC 6.2.1.5). Catalysed by succinyl-CoA synthetase alpha subunit: sucD (N7U66_01235).
* Succinate <=> Fumarate. Quinone + Succinate <=> Hydroquinone + Fumarate (R02164, EC 1.3.5.1). Catalysed by succinate dehydrogenase flavoprotein subunit: N7U66_14085.
* L-Threonine <=> Glycine. L-Threonine <=> Glycine + Acetaldehyde (R00751, EC 4.1.2.48). Catalysed by threonine aldolase: N7U66_02490.
* L-Threonine <=> 2-Oxobutanoate. L-Threonine <=> 2-Oxobutanoate + Ammonia (R00996, EC 4.3.1.19). Catalysed by threonine dehydratase: ilvA.
* Links Echinenone and 3'-Hydroxyechinenone. Echinenone + 2 Reduced ferredoxin + H+ + Oxygen <=> 3'-Hydroxyechinenone + 2 Oxidized ferredoxin + H2O (R07561, EC 1.14.15.24). Catalysed by beta-carotene 3-hydroxylase: N7U66_19610.
* Links 3'-Hydroxyechinenone and Adonixanthin. 3'-Hydroxyechinenone + 2 Reduced ferredoxin + H+ + Oxygen <=> Adonixanthin + 2 Oxidized ferredoxin + H2O (R07569, EC 1.14.15.24). Catalysed by beta-carotene 3-hydroxylase: N7U66_19610.
* Echinenone <=> 3-Hydroxyechinenone. Echinenone + 2 Reduced ferredoxin + H+ + Oxygen <=> 3-Hydroxyechinenone + 2 Oxidized ferredoxin + H2O (R07562, EC 1.14.15.24). Catalysed by beta-carotene 3-hydroxylase: N7U66_19610.
* 3-Hydroxyechinenone <=> Adonixanthin. 3-Hydroxyechinenone + 2 Reduced ferredoxin + H+ + Oxygen <=> Adonixanthin + 2 Oxidized ferredoxin + H2O (R07570, EC 1.14.15.24). Catalysed by beta-carotene 3-hydroxylase: N7U66_19610.
* Fe-coproporphyrin III <=> Coproporphyrin III. Fe-coproporphyrin III + 2 H+ <=> Coproporphyrin III + Fe2+ (R11329, EC 4.99.1.9). Catalysed by protoporphyrin/coproporphyrin ferrochelatase: hemH.
* Aminofructose 6-phosphate <=> Iminoerythrose 4-phosphate. Aminofructose 6-phosphate + D-Ribose 5-phosphate <=> Iminoerythrose 4-phosphate + Sedoheptulose 7-phosphate (R06590, EC 2.2.1.1). Catalysed by transketolase: N7U66_19670.
* AMP <=> ADP. ATP + AMP <=> 2 ADP (R00127, EC 2.7.4.3). Catalysed by adenylate kinase: N7U66_09175.
* IMP <=> 1-(5'-Phosphoribosyl)-5-formamido-4-imidazolecarboxamide. IMP + H2O <=> 1-(5'-Phosphoribosyl)-5-formamido-4-imidazolecarboxamide (R01127, EC 3.5.4.10). Catalysed by phosphoribosylaminoimidazolecarboxamide formyltransferase / IMP cyclohydrolase: purH (N7U66_16535).
* IMP <=> Xanthosine 5'-phosphate. IMP + NAD+ + H2O <=> Xanthosine 5'-phosphate + NADH + H+ (R01130, EC 1.1.1.205). Catalysed by IMP dehydrogenase: guaB (N7U66_19530).
* Xanthosine <=> Xanthine. Xanthosine + Orthophosphate <=> Xanthine + alpha-D-Ribose 1-phosphate (R02297, EC 2.4.2.1). Catalysed by purine-nucleoside phosphorylase: deoD (N7U66_03775).
* N-Acetylornithine <=> L-Ornithine. N-Acetylornithine + H2O <=> Acetate + L-Ornithine (R00669, EC 3.5.1.16). Catalysed by acetylornithine deacetylase: N7U66_16240.
* Ethanol <=> Acetaldehyde. Ethanol + NADP+ <=> Acetaldehyde + NADPH + H+ (R00746, EC 1.1.1.2). Catalysed by alcohol/geraniol dehydrogenase (NADP+): N7U66_00240.
* L-Leucine <=> 4-Methyl-2-oxopentanoate. L-Leucine + 2-Oxoglutarate <=> 4-Methyl-2-oxopentanoate + L-Glutamate (R01090, EC 2.6.1.42). Catalysed by branched-chain amino acid aminotransferase: N7U66_05885, N7U66_17680.
* Butanoyl-CoA <=> Crotonoyl-CoA. Butanoyl-CoA + FAD <=> FADH2 + Crotonoyl-CoA (R01175, EC 1.3.8.7). Catalysed by acyl-CoA dehydrogenase: N7U66_05575.
* N-Acetylornithine <=> N-Acetyl-L-glutamate 5-semialdehyde. N-Acetylornithine + 2-Oxoglutarate <=> N-Acetyl-L-glutamate 5-semialdehyde + L-Glutamate (R02283, EC 2.6.1.11). Catalysed by acetylornithine/N-succinyldiaminopimelate aminotransferase: N7U66_16225, N7U66_18925.
* Prunasin <=> Mandelonitrile. Prunasin + H2O <=> Mandelonitrile + D-Glucose (R02558, EC 3.2.1.21). Catalysed by beta-glucosidase: bglX.
* Prunasin <=> Amygdalin. Prunasin + D-Glucose <=> Amygdalin + H2O (R02985, EC 3.2.1.21). Catalysed by beta-glucosidase: bglX.
* (S)-2-Methylbutanoyl-CoA <=> 2-Methylbut-2-enoyl-CoA. (S)-2-Methylbutanoyl-CoA + Acceptor <=> 2-Methylbut-2-enoyl-CoA + Reduced acceptor (R03172, EC 1.3.8.7). Catalysed by acyl-CoA dehydrogenase: N7U66_05575.
* 5'-Phosphoribosyl-N-formylglycinamide <=> 2-(Formamido)-N1-(5'-phosphoribosyl)acetamidine. ATP + 5'-Phosphoribosyl-N-formylglycinamide + L-Glutamine + H2O <=> ADP + Orthophosphate + 2-(Formamido)-N1-(5'-phosphoribosyl)acetamidine + L-Glutamate (R04463, EC 6.3.5.3). Catalysed by phosphoribosylformylglycinamidine synthase: purL (N7U66_06300).
* 2-(Formamido)-N1-(5'-phosphoribosyl)acetamidine <=> Aminoimidazole ribotide. ATP + 2-(Formamido)-N1-(5'-phosphoribosyl)acetamidine <=> ADP + Orthophosphate + Aminoimidazole ribotide (R04208, EC 6.3.3.1). Catalysed by phosphoribosylformylglycinamidine cyclo-ligase: N7U66_18320.
* Aminoimidazole ribotide <=> 5-Carboxyamino-1-(5-phospho-D-ribosyl)imidazole. ATP + Aminoimidazole ribotide + HCO3- <=> ADP + Orthophosphate + 5-Carboxyamino-1-(5-phospho-D-ribosyl)imidazole (R07404, EC 6.3.4.18). Catalysed by 5-(carboxyamino)imidazole ribonucleotide synthase: N7U66_09180.
* 5-Carboxyamino-1-(5-phospho-D-ribosyl)imidazole <=> 1-(5-Phospho-D-ribosyl)-5-amino-4-imidazolecarboxylate (R07405, EC 5.4.99.18). Catalysed by 5-(carboxyamino)imidazole ribonucleotide mutase: purE (N7U66_09185).
* 1-(5'-Phosphoribosyl)-5-amino-4-imidazolecarboxamide <=> 1-(5'-Phosphoribosyl)-5-formamido-4-imidazolecarboxamide. 10-Formyltetrahydrofolate + 1-(5'-Phosphoribosyl)-5-amino-4-imidazolecarboxamide <=> Tetrahydrofolate + 1-(5'-Phosphoribosyl)-5-formamido-4-imidazolecarboxamide (R04560, EC 2.1.2.3). Catalysed by phosphoribosylaminoimidazolecarboxamide formyltransferase / IMP cyclohydrolase: purH.
* (S)-3-Methyl-2-oxopentanoic acid + Enzyme N6-(lipoyl)lysine <=> [Dihydrolipoyllysine-residue (2-methylpropanoyl)transferase] S-(2-methylbutanoyl)dihydrolipoyllysine + CO2 (R04225, EC 1.2.4.4). Catalysed by 2-oxoisovalerate dehydrogenase E1 component: N7U66_02165.
* Enzyme N6-(dihydrolipoyl)lysine + NAD+ <=> Enzyme N6-(lipoyl)lysine + NADH + H+ (R07618, EC 1.8.1.4). Catalysed by dihydrolipoyl dehydrogenase: lpdA.

Other genes on the map:
* N7U66_13590: CopD family protein [K08973; EC 1.3.99.-]

Modules complete in this genome:
* dTDP-L-Rha biosynthesis, Glc-1P => dTDP-L-Rha (M00793)
* Zeaxanthin biosynthesis, lycopene => beta-carotene => zeaxanthin (M01045)
